AGORA 1.03 Veillonella dispar ATCC 17748: Glycerophospholipid metabolism
Organism: Veillonella dispar ATCC 17748
97 reactions and 13 genes.

- 3-Hydroxypropanal + proton + Nicotinamide adenine dinucleotide - reduced ⇌ Propane-1,3-diol + Nicotinamide adenine dinucleotide in the cytosol. 1,3-propanediol dehydrogenase, reversible, encoded by g.2193.peg.1757 or g.2193.peg.1757.
- S-Adenosyl-L-homocysteine + Water → Adenine + S-Ribosyl-L-homocysteine in the cytosol. S-adenosylhomocysteine nucleosidase (EC 3.2.2.9), no gene assigned.
- 14-methyl-hexa-decanoyl-ACP + Coenzyme A ⇌ acyl carrier protein + fa12coa,Anteiso-C17:0 CoA Anteisoheptadecanoyl-CoA in the cytosol. 14-methyl-hexa-decanoyl-ACP[acyl-carrier-protein] transferase, encoded by g.2193.peg.1120.
- 2-methylbutanoyl-CoA(4-) + acyl carrier protein ⇌ 2-methylbutanoyl-ACP,2-methylbutyryl-ACP + Coenzyme A in the cytosol. 2-methylbutanoyl-CoA[acyl-carrier-protein] transferase, encoded by g.2193.peg.1120.
- 12-methyl-tetra-decanoyl-ACP + Coenzyme A ⇌ acyl carrier protein + fa4coa,Anteiso-C15:0 CoA Anteisopentadecanoyl-CoA in the cytosol. 12-methyl-tetra-decanoyl-ACP[acyl-carrier-protein] transferase, encoded by g.2193.peg.1120.
- acyl carrier protein + isobutyryl-CoA(4-) ⇌ 2-methylpropionyl-ACP,isobutyryl-ACP + Coenzyme A in the cytosol. 2-methylpropionyl-CoA[acyl-carrier-protein] transferase, encoded by g.2193.peg.1120.
- 14-methyl-pentadecanoyl-ACP + Coenzyme A ⇌ acyl carrier protein + fa6coa,Iso-C16:0 CoA Isohexadecanoyl-CoA in the cytosol. 14-methyl-pentadecanoyl-ACP[acyl-carrier-protein] transferase, encoded by g.2193.peg.1120.
- 15-methyl-hexa-decanoyl-ACP + Coenzyme A ⇌ acyl carrier protein + fa11coa, Iso-C17:0 CoA Isoheptadecanoyl-CoA in the cytosol. 15-methyl-hexa-decanoyl-ACP[acyl-carrier-protein] transferase, encoded by g.2193.peg.1120.
- 13-methyl-tetra-decanoyl-ACP + Coenzyme A ⇌ acyl carrier protein + fa3coa,Iso-C15:0 CoA Isopentadecanoyl-CoA in the cytosol. 13-methyl-tetra-decanoyl-ACP[acyl-carrier-protein] transferase, encoded by g.2193.peg.1120.
- 12-methyl-tridecanoyl-ACP + Coenzyme A ⇌ acyl carrier protein + fa1coa,Iso-C14:0 CoA Isotetradecanoyl-CoA in the cytosol. 12-methyl-tridecanoyl-ACP[acyl-carrier-protein] transferase, encoded by g.2193.peg.1120.
- acyl carrier protein + Isovaleryl-CoA ⇌ 3-methylbutanoyl-ACP,isovaleryl-ACP + Coenzyme A in the cytosol. 3-methylbutanoyl-CoA[acyl-carrier-protein] transferase, encoded by g.2193.peg.1120.
- Coenzyme A + Palmitoyl-ACP (n-C16:0ACP) ⇌ acyl carrier protein + Palmitoyl-CoA (n-C16:0CoA) in the cytosol. hexadecanoyl-ACP[acyl-carrier-protein] transferase, encoded by g.2193.peg.1120.
- Coenzyme A + Octadecanoyl-ACP (n-C18:0ACP) ⇌ acyl carrier protein + Stearoyl-CoA (n-C18:0CoA) in the cytosol. stearyl-ACP[acyl-carrier-protein] transferase, encoded by g.2193.peg.1120.
- Coenzyme A + Myristoyl-ACP (n-C14:0ACP) ⇌ acyl carrier protein + Tetradecanoyl-CoA (n-C14:0CoA) in the cytosol. tetradecanoyl-ACP[acyl-carrier-protein] transferase, encoded by g.2193.peg.1120.
- 1-tetradecanoyl-sn-glycerol 3-phosphate + Tetradecanoyl-CoA (n-C14:0CoA) → Coenzyme A + 1,2-ditetradecanoyl-sn-glycerol 3-phosphate in the cytosol. myristoyl-1-acylglycerol-3-phosphate O-acyltransferase, encoded by g.2193.peg.1036.
- CTP + proton + 1,2-ditetradecanoyl-sn-glycerol 3-phosphate → CDP-1,2-ditetradecanoylglycerol + Diphosphate in the cytosol. CDP-diacylglycerol synthetase (n-C14:0) (EC 2.7.7.41), encoded by g.2193.peg.1010.
- CDP-1,2-ditetradecanoylglycerol + L-serine → CMP + proton + phosphatidylserine (ditetradecanoyl, n-C14:0) in the cytosol. Phosphatidylserine syntase (n-C14:0), encoded by g.2193.peg.360.
- proton + phosphatidylserine (ditetradecanoyl, n-C14:0) → carbon dioxide + phosphatidylethanolamine (ditetradecanoyl, n-C14:0) in the cytosol. Phosphatidylserine decarboxylase (n-C14:0), encoded by g.2193.peg.488.
- 1-octadecanoyl-sn-glycerol 3-phosphate + Stearoyl-CoA (n-C18:0CoA) → Coenzyme A + 1,2-dioctadecanoyl-sn-glycerol 3-phosphate in the cytosol. stearoyl-1-acylglycerol-3-phosphate O-acyltransferase, encoded by g.2193.peg.1036.
- CTP + proton + 1,2-dioctadecanoyl-sn-glycerol 3-phosphate → CDP-1,2-dioctadecanoylglycerol + Diphosphate in the cytosol. CDP-diacylglycerol synthetase (n-C18:0) (EC 2.7.7.41), encoded by g.2193.peg.1010.
- CDP-1,2-dioctadecanoylglycerol + Glycerol 3-phosphate → CMP + proton + Phosphatidylglycerophosphate (dioctadecanoyl, n-C18:0) in the cytosol. Phosphatidylglycerol synthase (n-C18:0) (EC 2.7.8.5), encoded by unknown gene.
- Water + Phosphatidylglycerophosphate (dioctadecanoyl, n-C18:0) → Phosphatidylglycerol (dioctadecanoyl, n-C18:0) + hydrogenphosphate in the cytosol. phosphatidylglycerol phosphate phosphatase (n-C18:0) (EC 3.1.3.27), encoded by unknown gene.
- 2 Phosphatidylglycerol (dioctadecanoyl, n-C18:0) ⇌ cardiolipin (tetraoctadecanoyl, n-C18:0) + Glycerol in the cytosol. stearoyl-cardiolipin synthase, encoded by unknown gene.
- 2 Phosphatidylglycerol (14-methyl-hexadecanoyl, anteiso-C17) ⇌ cardiolipin (14-methyl-hexadecanoyl, anteiso-C17) + Glycerol in the cytosol. anteisoheptadecanoyl-cardiolipin synthase, encoded by unknown gene.
- 2 Phosphatidylglycerol (15-methyl-hexadecanoyl, iso-C17) ⇌ cardiolipin (15-methyl-hexadecanoyl, iso-C17) + Glycerol in the cytosol. isoheptadecanoyl-cardiolipin synthase, encoded by unknown gene.
- Glycerol + Nicotinamide adenine dinucleotide → glycerone + proton + Nicotinamide adenine dinucleotide - reduced in the cytosol. Glycerol dehydrogenase (EC 1.1.1.6), encoded by g.2193.peg.1733 or g.2193.peg.1733.
- CDP-1,2-dioctadecanoylglycerol + L-serine → CMP + proton + phosphatidylserine (dioctadecanoyl, n-C18:0) in the cytosol. Phosphatidylserine syntase (n-C18:0) (EC 2.7.8.8), encoded by g.2193.peg.360.
- proton + phosphatidylserine (dioctadecanoyl, n-C18:0) → carbon dioxide + phosphatidylethanolamine (dioctadecanoyl, n-C18:0) in the cytosol. Phosphatidylserine decarboxylase (n-C18:0) (EC 4.1.1.65), encoded by g.2193.peg.488.
- 1-hexadecanoyl-sn-glycerol 3-phosphate + Palmitoyl-CoA (n-C16:0CoA) → Coenzyme A + 1,2-dihexadecanoyl-sn-glycerol 3-phosphate in the cytosol. palmitoyl-1-acylglycerol-3-phosphate O-acyltransferase, encoded by g.2193.peg.1036.
- CTP + proton + 1,2-dihexadecanoyl-sn-glycerol 3-phosphate → CDP-1,2-dihexadecanoylglycerol + Diphosphate in the cytosol. CDP-diacylglycerol synthetase (n-C16:0) (EC 2.7.7.41), encoded by g.2193.peg.1010.
- CDP-1,2-dihexadecanoylglycerol + L-serine → CMP + proton + phosphatidylserine (dihexadecanoyl, n-C16:0) in the cytosol. Phosphatidylserine syntase (n-C16:0) (EC 2.7.8.8), encoded by g.2193.peg.360.
- proton + phosphatidylserine (dihexadecanoyl, n-C16:0) → carbon dioxide + phosphatidylethanolamine (dihexadecanoyl, n-C16:0) in the cytosol. Phosphatidylserine decarboxylase (n-C16:0) (EC 4.1.1.65), encoded by g.2193.peg.488.
- 1-isotetradecanoyl-sn-glycerol 3-phosphate (12-methyl-tridecanoyl, iso-C14) + fa1coa,Iso-C14:0 CoA Isotetradecanoyl-CoA → Coenzyme A + proton + 1,2-diisotetradecanoyl-sn-glycerol 3-phosphate (12-methyl-tridecanoyl, iso-C14) in the cytosol. isotetradecanoyl-1-acylglycerol-3-phosphate O-acyltransferase, encoded by g.2193.peg.1036.
- CTP + proton + 1,2-diisotetradecanoyl-sn-glycerol 3-phosphate (12-methyl-tridecanoyl, iso-C14) → CDP-1,2-diisotetradecanoylglycerol (12-methyl-tridecanoyl, iso-C14) + Diphosphate in the cytosol. isotetradecanoyl-phosphatidate cytidylyltransferase, encoded by g.2193.peg.1010.
- CDP-1,2-diisotetradecanoylglycerol (12-methyl-tridecanoyl, iso-C14) + L-serine → CMP + proton + Phosphatidylserine (12-methyl-tridecanoyl, iso-C14) in the cytosol. isotetradecanoyl-CDPdiacylglycerol-serine O-phosphatidyltransferase, encoded by g.2193.peg.360.
- proton + Phosphatidylserine (12-methyl-tridecanoyl, iso-C14) → carbon dioxide + Phosphatidylethanolamine (12-methyl-tridecanoyl, iso-C14) in the cytosol. isotetradecanoyl-phosphatidylserine decarboxylase, encoded by g.2193.peg.488.
- Glycerol 3-phosphate + proton + fa1coa,Iso-C14:0 CoA Isotetradecanoyl-CoA → 1-isotetradecanoyl-sn-glycerol 3-phosphate (12-methyl-tridecanoyl, iso-C14) + Coenzyme A in the cytosol. isotetradecanoyl-glycerol-3-phosphate O-acyltransferase, encoded by g.2193.peg.1331 and g.2193.peg.1715.
- 1-isopentadecanoyl-sn-glycerol 3-phosphate (13-methyl-tetradecanoyl, iso-C15) + fa3coa,Iso-C15:0 CoA Isopentadecanoyl-CoA → Coenzyme A + proton + 1,2-diisopentadecanoyl-sn-glycerol 3-phosphate (13-methyl-tetradecanoyl, iso-C15) in the cytosol. isopentadecanoyl-1-acylglycerol-3-phosphate O-acyltransferase, encoded by g.2193.peg.1036.
- CTP + proton + 1,2-diisopentadecanoyl-sn-glycerol 3-phosphate (13-methyl-tetradecanoyl, iso-C15) → CDP-1,2-diisopentadecanoylglycerol (13-methyl-tetradecanoyl, iso-C15) + Diphosphate in the cytosol. isopentadecanoyl-phosphatidate cytidylyltransferase, encoded by g.2193.peg.1010.
- CDP-1,2-diisopentadecanoylglycerol (13-methyl-tetradecanoyl, iso-C15) + L-serine → CMP + proton + Phosphatidylserine (13-methyl-tetradecanoyl, iso-C15) in the cytosol. isopentadecanoyl-CDPdiacylglycerol-serine O-phosphatidyltransferase, encoded by g.2193.peg.360.
- proton + Phosphatidylserine (13-methyl-tetradecanoyl, iso-C15) → carbon dioxide + Phosphatidylethanolamine (13-methyl-tetradecanoyl, iso-C15) in the cytosol. isopentadecanoyl-phosphatidylserine decarboxylase, encoded by g.2193.peg.488.
- Glycerol 3-phosphate + proton + fa3coa,Iso-C15:0 CoA Isopentadecanoyl-CoA → 1-isopentadecanoyl-sn-glycerol 3-phosphate (13-methyl-tetradecanoyl, iso-C15) + Coenzyme A in the cytosol. isopentadecanoyl-glycerol-3-phosphate O-acyltransferase, encoded by g.2193.peg.1715 and g.2193.peg.1331.
- 1-isoheptadecanoyl-sn-glycerol 3-phosphate (15-methyl-hexadecanoyl, iso-C17) + fa11coa, Iso-C17:0 CoA Isoheptadecanoyl-CoA → Coenzyme A + 1,2-diisoheptadecanoyl-sn-glycerol 3-phosphate (15-methyl-hexadecanoyl, iso-C17) in the cytosol. isoheptadecanoyl-1-acylglycerol-3-phosphate O-acyltransferase, encoded by g.2193.peg.1036.
- CTP + proton + 1,2-diisoheptadecanoyl-sn-glycerol 3-phosphate (15-methyl-hexadecanoyl, iso-C17) → CDP-1,2-diisoheptadecanoylglycerol (15-methyl-hexadecanoyl, iso-C17) + Diphosphate in the cytosol. isoheptadecanoyl-phosphatidate cytidylyltransferase, encoded by g.2193.peg.1010.
- CDP-1,2-diisoheptadecanoylglycerol (15-methyl-hexadecanoyl, iso-C17) + Glycerol 3-phosphate → CMP + proton + Phosphatidylglycerophosphate (15-methyl-hexadecanoyl, iso-C17) in the cytosol. isoheptadecanoyl-CDPdiacylglycerolsn-glycerol-3-phosphate 3-phosphatidyltransferase, encoded by unknown gene.
- Water + Phosphatidylglycerophosphate (15-methyl-hexadecanoyl, iso-C17) → Phosphatidylglycerol (15-methyl-hexadecanoyl, iso-C17) + hydrogenphosphate in the cytosol. isoheptadecanoyl-Phosphatidylglycerophosphate phosphohydrolase, encoded by unknown gene.
- CDP-1,2-diisoheptadecanoylglycerol (15-methyl-hexadecanoyl, iso-C17) + L-serine → CMP + proton + Phosphatidylserine (15-methyl-hexadecanoyl, iso-C17) in the cytosol. isoheptadecanoyl-CDPdiacylglycerol-serine O-phosphatidyltransferase, encoded by g.2193.peg.360.
- proton + Phosphatidylserine (15-methyl-hexadecanoyl, iso-C17) → carbon dioxide + Phosphatidylethanolamine (15-methyl-hexadecanoyl, iso-C17) in the cytosol. isoheptadecanoyl-phosphatidylserine decarboxylase, encoded by g.2193.peg.488.
- Glycerol 3-phosphate + fa11coa, Iso-C17:0 CoA Isoheptadecanoyl-CoA → 1-isoheptadecanoyl-sn-glycerol 3-phosphate (15-methyl-hexadecanoyl, iso-C17) + Coenzyme A in the cytosol. isoheptadecanoyl-glycerol-3-phosphate O-acyltransferase, encoded by g.2193.peg.1331 and g.2193.peg.1715.
- 1-isohexadecanoyl-sn-glycerol 3-phosphate (14-methyl-pentadecanoyl, iso-C16) + fa6coa,Iso-C16:0 CoA Isohexadecanoyl-CoA → Coenzyme A + proton + 1,2-diisohexadecanoyl-sn-glycerol 3-phosphate (14-methyl-pentadecanoyl, iso-C16) in the cytosol. isohexadecanoyl-1-acylglycerol-3-phosphate O-acyltransferase, encoded by g.2193.peg.1036.
- CTP + proton + 1,2-diisohexadecanoyl-sn-glycerol 3-phosphate (14-methyl-pentadecanoyl, iso-C16) → CDP-1,2-diisohexadecanoylglycerol (14-methyl-pentadecanoyl, iso-C16) + Diphosphate in the cytosol. isohexadecanoyl-phosphatidate cytidylyltransferase, encoded by g.2193.peg.1010.
- CDP-1,2-diisohexadecanoylglycerol (14-methyl-pentadecanoyl, iso-C16) + L-serine → CMP + proton + Phosphatidylserine (14-methyl-pentadecanoyl, iso-C16) in the cytosol. isohexadecanoyl-CDPdiacylglycerol-serine O-phosphatidyltransferase, encoded by g.2193.peg.360.
- proton + Phosphatidylserine (14-methyl-pentadecanoyl, iso-C16) → carbon dioxide + Phosphatidylethanolamine (14-methyl-pentadecanoyl, iso-C16) in the cytosol. isohexadecanoyl-phosphatidylserine decarboxylase, encoded by g.2193.peg.488.
- Glycerol 3-phosphate + proton + fa6coa,Iso-C16:0 CoA Isohexadecanoyl-CoA → 1-isohexadecanoyl-sn-glycerol 3-phosphate (14-methyl-pentadecanoyl, iso-C16) + Coenzyme A in the cytosol. isohexadecanoyl-glycerol-3-phosphate O-acyltransferase, encoded by g.2193.peg.1715 and g.2193.peg.1331.
- 1-anteisopentadecanoyl-sn-glycerol 3-phosphate (12-methyl-tetradecanoyl, anteiso-C15) + fa4coa,Anteiso-C15:0 CoA Anteisopentadecanoyl-CoA → Coenzyme A + proton + 1,2-dianteisopentadecanoyl-sn-glycerol 3-phosphate (12-methyl-tetradecanoyl, anteiso-C15) in the cytosol. anteisopentadecanoyl-1-acylglycerol-3-phosphate O-acyltransferase, encoded by g.2193.peg.1036.
- CTP + proton + 1,2-dianteisopentadecanoyl-sn-glycerol 3-phosphate (12-methyl-tetradecanoyl, anteiso-C15) → CDP-1,2-dianteisopentadecanoylglycerol (12-methyl-tetradecanoyl, anteiso-C15) + Diphosphate in the cytosol. anteisopentadecanoyl-phosphatidate cytidylyltransferase, encoded by g.2193.peg.1010.
- CDP-1,2-dianteisopentadecanoylglycerol (12-methyl-tetradecanoyl, anteiso-C15) + L-serine → CMP + proton + Phosphatidylserine (12-methyl-tetradecanoyl, anteiso-C15) in the cytosol. anteisopentadecanoyl-CDPdiacylglycerol-serine O-phosphatidyltransferase, encoded by g.2193.peg.360.
- proton + Phosphatidylserine (12-methyl-tetradecanoyl, anteiso-C15) → carbon dioxide + Phosphatidylethanolamine (12-methyl-tetradecanoyl, anteiso-C15) in the cytosol. anteisopentadecanoyl-phosphatidylserine decarboxylase, encoded by g.2193.peg.488.
- fa4coa,Anteiso-C15:0 CoA Anteisopentadecanoyl-CoA + Glycerol 3-phosphate + proton → 1-anteisopentadecanoyl-sn-glycerol 3-phosphate (12-methyl-tetradecanoyl, anteiso-C15) + Coenzyme A in the cytosol. anteisopentadecanoyl-glycerol-3-phosphate O-acyltransferase, encoded by g.2193.peg.1715 and g.2193.peg.1331.
- 1-anteisoheptadecanoyl-sn-glycerol 3-phosphate (14-methyl-hexadecanoyl, anteiso-C17) + fa12coa,Anteiso-C17:0 CoA Anteisoheptadecanoyl-CoA → Coenzyme A + 1,2-dianteisoheptadecanoyl-sn-glycerol 3-phosphate (14-methyl-hexadecanoyl, anteiso-C17) in the cytosol. anteisoheptadecanoyl-1-acylglycerol-3-phosphate O-acyltransferase, encoded by g.2193.peg.1036.
- CTP + proton + 1,2-dianteisoheptadecanoyl-sn-glycerol 3-phosphate (14-methyl-hexadecanoyl, anteiso-C17) → CDP-1,2-dianteisoheptadecanoylglycerol (14-methyl-hexadecanoyl, anteiso-C17) + Diphosphate in the cytosol. anteisoheptadecanoyl-phosphatidate cytidylyltransferase, encoded by g.2193.peg.1010.
- CDP-1,2-dianteisoheptadecanoylglycerol (14-methyl-hexadecanoyl, anteiso-C17) + Glycerol 3-phosphate → CMP + proton + Phosphatidylglycerophosphate (14-methyl-hexadecanoyl, anteiso-C17) in the cytosol. anteisoheptadecanoyl-CDPdiacylglycerolsn-glycerol-3-phosphate 3-phosphatidyltransferase, encoded by unknown gene.
- Water + Phosphatidylglycerophosphate (14-methyl-hexadecanoyl, anteiso-C17) → Phosphatidylglycerol (14-methyl-hexadecanoyl, anteiso-C17) + hydrogenphosphate in the cytosol. anteisoheptadecanoyl-Phosphatidylglycerophosphate phosphohydrolase, encoded by unknown gene.
- CDP-1,2-dianteisoheptadecanoylglycerol (14-methyl-hexadecanoyl, anteiso-C17) + L-serine → CMP + proton + Phosphatidylserine (14-methyl-hexadecanoyl, anteiso-C17) in the cytosol. anteisoheptadecanoyl-CDPdiacylglycerol-serine O-phosphatidyltransferase, encoded by g.2193.peg.360.
- proton + Phosphatidylserine (14-methyl-hexadecanoyl, anteiso-C17) → carbon dioxide + Phosphatidylethanolamine (14-methyl-hexadecanoyl, anteiso-C17) in the cytosol. anteisoheptadecanoyl-phosphatidylserine decarboxylase, encoded by g.2193.peg.488.
- fa12coa,Anteiso-C17:0 CoA Anteisoheptadecanoyl-CoA + Glycerol 3-phosphate → 1-anteisoheptadecanoyl-sn-glycerol 3-phosphate (14-methyl-hexadecanoyl, anteiso-C17) + Coenzyme A in the cytosol. anteisoheptadecanoyl-glycerol-3-phosphate O-acyltransferase, encoded by g.2193.peg.1715 and g.2193.peg.1331.
- ATP + Coenzyme A + Pimelate → AMP + Pimeloyl-CoA + Diphosphate in the cytosol. 6-carboxyhexanoate-CoA ligase (EC 6.2.1.14), encoded by g.2193.peg.1302.
- Dodecanoyl-ACP (n-C12:0ACP) + Glycerol 3-phosphate → 1-acyl-sn-glycerol 3-phosphate(2-) + acyl carrier protein in the cytosol. glycerol-3-phosphate acyltransferase (C12:0) (EC 2.3.1.15), encoded by g.2193.peg.1715 and g.2193.peg.1331.
- 1-acyl-sn-glycerol 3-phosphate(2-) + Dodecanoyl-ACP (n-C12:0ACP) → acyl carrier protein + 1,2-didodecanoyl-sn-glycerol 3-phosphate in the cytosol. 1-tetradecanoyl-sn-glycerol 3-phosphate O-acyltransferase (n-C12:0) (EC 2.3.1.51), encoded by g.2193.peg.1036.
- CTP + proton + 1,2-didodecanoyl-sn-glycerol 3-phosphate → CDP-1,2-didodecanoylglycerol + Diphosphate in the cytosol. CDP-diacylglycerol synthetase (n-C12:0) (EC 2.7.7.41), encoded by g.2193.peg.1010.
- CDP-1,2-didodecanoylglycerol + L-serine → CMP + proton + phosphatidylserine (didodecanoyl, n-C12:0) in the cytosol. Phosphatidylserine syntase (n-C12:0) (EC 2.7.8.8), encoded by g.2193.peg.360.
- proton + phosphatidylserine (didodecanoyl, n-C12:0) → carbon dioxide + phosphatidylethanolamine (didodecanoyl, n-C12:0) in the cytosol. Phosphatidylserine decarboxylase (n-C12:0) (EC 4.1.1.65), encoded by g.2193.peg.488.
- Glycerol 3-phosphate + Myristoyl-ACP (n-C14:0ACP) → 1-tetradecanoyl-sn-glycerol 3-phosphate + acyl carrier protein in the cytosol. glycerol-3-phosphate acyltransferase (C14:0) (EC 2.3.1.15), encoded by g.2193.peg.1715 and g.2193.peg.1331.
- 1-tetradecanoyl-sn-glycerol 3-phosphate + Myristoyl-ACP (n-C14:0ACP) → acyl carrier protein + 1,2-ditetradecanoyl-sn-glycerol 3-phosphate in the cytosol. 1-tetradecanoyl-sn-glycerol 3-phosphate O-acyltransferase (n-C14:0) (EC 2.3.1.51), encoded by g.2193.peg.1036.
- Glycerol 3-phosphate + cis-tetradec-7-enoyl-[acyl-carrier protein] (n-C14:1) → 1-tetradec-7-enoyl-sn-glycerol 3-phosphate + acyl carrier protein in the cytosol. glycerol-3-phosphate acyltransferase (C14:1) (EC 2.3.1.15), encoded by g.2193.peg.1331 and g.2193.peg.1715.
- 1-tetradec-7-enoyl-sn-glycerol 3-phosphate + cis-tetradec-7-enoyl-[acyl-carrier protein] (n-C14:1) → acyl carrier protein + 1,2-ditetradec-7-enoyl-sn-glycerol 3-phosphate in the cytosol. 1-tetradec-7-enoyl-sn-glycerol 3-phosphate O-acyltransferase (n-C14:1) (EC 2.3.1.51), encoded by g.2193.peg.1036.
- CTP + proton + 1,2-ditetradec-7-enoyl-sn-glycerol 3-phosphate → CDP-1,2-ditetradec-7-enoylglycerol + Diphosphate in the cytosol. CDP-diacylglycerol synthetase (n-C14:1) (EC 2.7.7.41), encoded by g.2193.peg.1010.
- CDP-1,2-ditetradec-7-enoylglycerol + L-serine → CMP + proton + phosphatidylserine (ditetradec-7-enoyl, n-C14:1) in the cytosol. Phosphatidylserine syntase (n-C14:1), encoded by g.2193.peg.360.
- proton + phosphatidylserine (ditetradec-7-enoyl, n-C14:1) → carbon dioxide + phosphatidylethanolamine (ditetradec-7-enoyl, n-C14:1) in the cytosol. Phosphatidylserine decarboxylase (n-C14:1), encoded by g.2193.peg.488.
- Glycerol 3-phosphate + Palmitoyl-ACP (n-C16:0ACP) → 1-hexadecanoyl-sn-glycerol 3-phosphate + acyl carrier protein in the cytosol. glycerol-3-phosphate acyltransferase (C16:0) (EC 2.3.1.15), encoded by g.2193.peg.1331 and g.2193.peg.1715.
- 1-hexadecanoyl-sn-glycerol 3-phosphate + Palmitoyl-ACP (n-C16:0ACP) → acyl carrier protein + 1,2-dihexadecanoyl-sn-glycerol 3-phosphate in the cytosol. 1-hexadecanoyl-sn-glycerol 3-phosphate O-acyltransferase (n-C16:0) (EC 2.3.1.51), encoded by g.2193.peg.1036.
- Glycerol 3-phosphate + cis-hexadec-9-enoyl-[acyl-carrier protein] (n-C16:1) → 1-hexadec-9-enoyl-sn-glycerol 3-phosphate + acyl carrier protein in the cytosol. glycerol-3-phosphate acyltransferase (C16:1) (EC 2.3.1.15), encoded by g.2193.peg.1715 and g.2193.peg.1331.
- 1-hexadec-9-enoyl-sn-glycerol 3-phosphate + cis-hexadec-9-enoyl-[acyl-carrier protein] (n-C16:1) → acyl carrier protein + 1,2-dihexadec-9-enoyl-sn-glycerol 3-phosphate in the cytosol. 1-hexadec-7-enoyl-sn-glycerol 3-phosphate O-acyltransferase (n-C16:1) (EC 2.3.1.51), encoded by g.2193.peg.1036.
- CTP + proton + 1,2-dihexadec-9-enoyl-sn-glycerol 3-phosphate → CDP-1,2-dihexadec-9-enoylglycerol + Diphosphate in the cytosol. CDP-diacylglycerol synthetase (n-C16:1) (EC 2.7.7.41), encoded by g.2193.peg.1010.
- CDP-1,2-dihexadec-9-enoylglycerol + L-serine → CMP + proton + phosphatidylserine (dihexadec-9-enoyl, n-C16:1) in the cytosol. Phosphatidylserine syntase (n-C16:1) (EC 2.7.8.8), encoded by g.2193.peg.360.
- proton + phosphatidylserine (dihexadec-9-enoyl, n-C16:1) → carbon dioxide + phosphatidylethanolamine (dihexadec-9enoyl, n-C16:1) in the cytosol. Phosphatidylserine decarboxylase (n-C16:1) (EC 4.1.1.65), encoded by g.2193.peg.488.
- Glycerol 3-phosphate + Octadecanoyl-ACP (n-C18:0ACP) → 1-octadecanoyl-sn-glycerol 3-phosphate + acyl carrier protein in the cytosol. glycerol-3-phosphate acyltransferase (C18:0) (EC 2.3.1.15), encoded by g.2193.peg.1715 and g.2193.peg.1331.
- 1-octadecanoyl-sn-glycerol 3-phosphate + Octadecanoyl-ACP (n-C18:0ACP) → acyl carrier protein + 1,2-dioctadecanoyl-sn-glycerol 3-phosphate in the cytosol. 1-octadecanoyl-sn-glycerol 3-phosphate O-acyltransferase (n-C18:0) (EC 2.3.1.51), encoded by g.2193.peg.1036.
- Glycerol 3-phosphate + cis-octadec-11-enoyl-[acyl-carrier protein] (n-C18:1) → 1-octadec-11-enoyl-sn-glycerol 3-phosphate + acyl carrier protein in the cytosol. glycerol-3-phosphate acyltransferase (C18:1) (EC 2.3.1.15), encoded by g.2193.peg.1715 and g.2193.peg.1331.
- 1-octadec-11-enoyl-sn-glycerol 3-phosphate + cis-octadec-11-enoyl-[acyl-carrier protein] (n-C18:1) → acyl carrier protein + 1,2-dioctadec-11-enoyl-sn-glycerol 3-phosphate in the cytosol. 1-octadec-7-enoyl-sn-glycerol 3-phosphate O-acyltransferase (n-C18:1) (EC 2.3.1.51), encoded by g.2193.peg.1036.
- CTP + proton + 1,2-dioctadec-11-enoyl-sn-glycerol 3-phosphate → CDP-1,2-dioctadec-11-enoylglycerol + Diphosphate in the cytosol. CDP-diacylglycerol synthetase (n-C18:1) (EC 2.7.7.41), encoded by g.2193.peg.1010.
- CDP-1,2-dioctadec-11-enoylglycerol + L-serine → CMP + proton + phosphatidylserine (dioctadec-11-enoyl, n-C18:1) in the cytosol. Phosphatidylserine syntase (n-C18:1) (EC 2.7.8.8), encoded by g.2193.peg.360.
- proton + phosphatidylserine (dioctadec-11-enoyl, n-C18:1) → carbon dioxide + phosphatidylethanolamine (dioctadec-11-enoyl, n-C18:1) in the cytosol. Phosphatidylserine decarboxylase (n-C18:1) (EC 4.1.1.65), encoded by g.2193.peg.488.
- CTP + Glycerol 3-phosphate + proton → CDPglycerol + Diphosphate in the cytosol. glycerol-3-phosphate cytidylyltransferase (EC 2.7.7.39), encoded by g.2193.peg.1794.
- Glycerol 3-phosphate + Nicotinamide adenine dinucleotide ⇌ Dihydroxyacetone phosphate + proton + Nicotinamide adenine dinucleotide - reduced in the cytosol. Glycerol-3-Phosphate Dehydrogenase (NAD) (EC 1.1.1.8, 1.1.1.94), encoded by g.2193.peg.1756 or g.2193.peg.1756.
- Glycerol 3-phosphate + Nicotinamide adenine dinucleotide phosphate ⇌ Dihydroxyacetone phosphate + proton + Nicotinamide adenine dinucleotide phosphate - reduced in the cytosol. glycerol-3-phosphate dehydrogenase (NADP) (EC 1.1.1.94), encoded by g.2193.peg.1756 or g.2193.peg.1756.
- CTP + O-phosphonatoethanaminium(1-) + proton → CDP-ethanolamine(1-) + Diphosphate in the cytosol. Phosphoethanolamine Cytidyltransferase (EC 2.7.7.14), encoded by g.2193.peg.1833.

Genes: g.2193.peg.1757, g.2193.peg.1120, g.2193.peg.1036, g.2193.peg.1302, g.2193.peg.1010, g.2193.peg.1715, g.2193.peg.1331, g.2193.peg.1794, g.2193.peg.1756, g.2193.peg.1733, g.2193.peg.1833, g.2193.peg.488, g.2193.peg.360